Oxidative phosphorylation - Listeria ivanovii subsp. ivanovii WSLC 3010
KEGG pathway lii00190
Organism: Listeria ivanovii subsp. ivanovii WSLC 3010 (Prokaryotes > Bacteria > Bacilli > Listeria)
Projected from a reference pathway through KEGG orthologs, so not all of it need apply to this organism.
Class: Metabolism > Energy metabolism

## Genes
JL52_12160: NADH dehydrogenase [K03885; EC 1.6.5.9]
JL52_13450: NADH dehydrogenase [K03885; EC 1.6.5.9]
JL52_10695: protoheme IX farnesyltransferase [K02257; EC 2.5.1.141]
JL52_10700: heme A synthase [K02259; EC 1.17.99.9]
JL52_00330: quinol oxidase subunit 4 [K02829; EC 7.1.1.5]
JL52_00325: cytochrome O ubiquinol oxidase [K02828; EC 7.1.1.5]
JL52_00320: quinol oxidase subunit 1 [K02827; EC 7.1.1.5]
JL52_00315: quinol oxidase subunit 2 [K02826; EC 7.1.1.5]
JL52_14070: cytochrome D ubiquinol oxidase subunit I [K00425; EC 7.1.1.7]
JL52_14065: cytochrome d ubiquinol oxidase subunit 2 [K00426; EC 7.1.1.7]
JL52_03125: ATP synthase F0F1 subunit alpha [K02111; EC 7.1.2.2, 7.2.2.1]
JL52_12870: ATP F0F1 synthase subunit alpha [K02111; EC 7.1.2.2, 7.2.2.1]
JL52_03135: ATP synthase F0F1 subunit beta [K02112; EC 7.1.2.2, 7.2.2.1]
JL52_12860: ATP F0F1 synthase subunit beta [K02112; EC 7.1.2.2, 7.2.2.1]
JL52_03130: ATP synthase F1 subunit gamma [K02115]
JL52_12865: ATP synthase F0F1 subunit gamma [K02115]
JL52_12875: ATP synthase F0F1 subunit delta [K02113]
JL52_12855: ATP synthase F0F1 subunit epsilon [K02114]
JL52_12890: ATP synthase subunit a [K02108]
JL52_12880: ATP synthase F0F1 subunit B [K02109]
JL52_03115: ATP F0F1 synthase subunit C [K02110]
JL52_12885: ATP synthase F0F1 subunit C [K02110]
JL52_07390: inorganic pyrophosphatase [K15986; EC 3.6.1.1]
JL52_12615: pyrophosphatase [K06019; EC 3.6.1.1]

## Modules complete in this genome
Cytochrome aa3-600 menaquinol oxidase (M00416)
F-type ATPase, prokaryotes and chloroplasts (M00157)
